Secondary transporters in an organism or community that the file does not name
Subsystem of SRR9274711.asm1 (Gibbons-Lab/2021_microbiome_course_data), a genome-scale metabolic model of an organism or community that the file does not name. It holds 7 reactions and 4 genes.
The model file names no subsystems; reactions are grouped by the subsystem or pathway that their identifiers have in BiGG, VMH, KEGG or MetaCyc, so a group may be only a fragment of its pathway.

1. CELBt2
   Cellobiose [extracellular space] + H+ [extracellular space] → Cellobiose [cytosol] + H+ [cytosol]
   Genes: k141_36_28

2. GALt2_3
   Beta D-Galactose [extracellular space] + H+ [extracellular space] → Beta D-Galactose [cytosol] + H+ [cytosol]
   Genes: k141_36_28

3. GLCAt2
   Alpha D-glucose [extracellular space] + H+ [extracellular space] → Alpha D-glucose [cytosol] + H+ [cytosol]
   Genes: k141_36_28

4. MALt3r
   H+ [extracellular space] + L-Malate [cytosol] → H+ [cytosol] + L-Malate [extracellular space]
   Genes: k141_17_101

5. NAt6
   H+ [extracellular space] + Sodium [extracellular space] → H+ [cytosol] + Sodium [cytosol]
   Genes: k141_14_49

6. D sorbitol transport in via proton symport
   H+ [extracellular space] + D-Sorbitol [extracellular space] → H+ [cytosol] + D-Sorbitol [cytosol]
   Genes: k141_36_28

7. XANt3
   Uracil [extracellular space] + Xanthine [extracellular space] → Uracil [cytosol] + Xanthine [cytosol]
   Genes: k141_39_54

Genes: k141_36_28, k141_17_101, k141_14_49, k141_39_54